Valine, leucine and isoleucine biosynthesis in Bifidobacteriaceae bacterium NR043
Subsystem of 2676753.3 (emmamglass/Gardnerella_Pangenome), a genome-scale metabolic model of Bifidobacteriaceae bacterium NR043. It holds 4 reactions and 3 genes.
The model file names no subsystems; reactions are grouped by the subsystem or pathway that their identifiers have in BiGG, VMH, KEGG or MetaCyc, so a group may be only a fragment of its pathway.
Identifiers like gva:HMPREF0424_1043 are KEGG genes, often of other species, which seem to stand in for this genome's matching genes.

- Pyruvate + H+ + 2-Oxobutyrate <-> CO2 + 2-Aceto-2-hydroxybutanoate in the cytosol. Acetolactate Synthase (EC 2.2.1.6), encoded by gva:HMPREF0424_1043.
- 2 Pyruvate + H+ -> CO2 + (2S)-2-hydroxy-2-methyl-3-oxobutanoate in the cytosol. (S)-2-acetolactate pyruvate-lyase (carboxylating) (EC 2.2.1.6, 4.1.3.18), encoded by gva:HMPREF0424_1043.
- (2S)-2-hydroxy-2-methyl-3-oxobutanoate <-> 2-Oxo-3-hydroxyisovalerate in the cytosol. (S)-2-Acetolactate methylmutase (EC 1.1.1.86, 5.4.99.3), no gene assigned.
- Pyruvate + L-Valine <-> L-Alanine + 3-Methyl-2-oxobutanoate in the cytosol. Valine--Pyruvate Aminotransferase (EC 2.6.1.66), encoded by gva:HMPREF0424_0819 or gva:HMPREF0424_1311.